One subsystem of KBase model GCF_900078695.1, a genome-scale metabolic model of Bordetella trematum: 7 reactions and 5 genes.
The model file names no subsystems; reactions are grouped by the subsystem or pathway that their identifiers have in BiGG, VMH, KEGG or MetaCyc, so a group may be only a fragment of its pathway.

reaction | equation | compartment | EC | gene rule | PMID
5-methyltetrahydrofolate:NADP+ oxidoreductase | NADP + 5-Methyltetrahydrofolate <=> NADPH + H+ + 5-10-Methylenetetrahydrofolate | cytosol | 1.5.1.20 | A6744_RS06910 and A6744_RS14045 | -
5,10-methylenetetrahydrofolate:NADP+ oxidoreductase | NADP + 5-10-Methylenetetrahydrofolate <=> NADPH + 5-10-Methenyltetrahydrofolate | cytosol | 1.5.1.5 | A6744_RS17150 | -
5,10-Methenyltetrahydrofolate 5-hydrolase(decyclizing) | H2O + 5-10-Methenyltetrahydrofolate <=> H+ + 10-Formyltetrahydrofolate | cytosol | 3.5.4.9 | A6744_RS17150 | -
5-methyltetrahydrofolate:NAD+ oxidoreductase | NAD + 5-Methyltetrahydrofolate <=> NADH + H+ + 5-10-Methylenetetrahydrofolate | cytosol | 1.5.1.20 | A6744_RS06910 and A6744_RS14045 | -
5-Formyltetrahydrofolate cyclo-ligase (ADP-forming) | ATP + 5-Formyltetrahydrofolate => ADP + Phosphate + 5-10-Methenyltetrahydrofolate | cytosol | 6.3.3.2 | A6744_RS06945 | -
5,6,7,8-Tetrahydrofolate:NADP+ oxidoreductase | NADP + Tetrahydrofolate <=> NADPH + H+ + Dihydrofolate | cytosol | 1.5.1.3 | A6744_RS08830 | -
Dihydrofolate:NADP+ oxidoreductase | NADP + Dihydrofolate <=> NADPH + H+ + Folate | cytosol | 1.5.1.3 | A6744_RS08830 | -

Subsystem: One carbon pool by folate